AGORA 1.03 Lactobacillus sakei subsp. sakei 23K: Methionine and cysteine metabolism
Organism: Lactobacillus sakei subsp. sakei 23K
6 reactions and 6 genes.

reaction | equation | compartment | EC | gene rule | PMID
AHCYSNS_r: S-adenosylhomocysteine nucleosidase reversible | S-Adenosyl-L-homocysteine + Water ⇌ Adenine + S-Ribosyl-L-homocysteine | cytosol | 3.2.2.9 | 314315.21.peg.757 and 314315.21.peg.757 | -
METAT: Methionine Adenosyltransferase | ATP + Water + L-methionine → S-Adenosyl-L-methionine + hydrogenphosphate + Diphosphate | cytosol | 2.5.1.6 | 314315.21.peg.460 | -
SERATi: Serine acetyltransferase (EC 2.3.1.30) | Acetyl-CoA + L-serine → O-Acetyl-L-serine + Coenzyme A | cytosol | - | 314315.21.peg.219 or 314315.21.peg.53 | -
CYSS: cysteine synthase | O-Acetyl-L-serine + Hydrogen sulfide → acetate + L-cysteine + proton | cytosol | 2.5.1.47, 2.5.1.65 | - | -
CYSS3r: cysteine synthase (Thiosulfate) | O-Acetyl-L-serine + Reduced thioredoxin + thiosulfate(2-) ⇌ acetate + L-cysteine + proton + Sulfite + Oxidized thioredoxin | cytosol | - | - | -
r0060: L-Serine Ammonia-Lyase Ec:4.3.1.17 | L-serine → Ammonium + pyruvate | cytosol | - | 314315.21.peg.311 and 314315.21.peg.310 | -

Genes: 314315.21.peg.757, 314315.21.peg.460, 314315.21.peg.219, 314315.21.peg.53, 314315.21.peg.311, 314315.21.peg.310